Transport, Extracellular in Yarrowia lipolytica CLIB122
Subsystem of Model Exported from COBRA Toolbox (hongzhonglu/Unified_Yeast_GEMs_Database), a genome-scale metabolic model of Yarrowia lipolytica CLIB122. It holds 3 reactions.

reaction | equation | compartment | EC | gene rule | PMID
C10DCte: Decanedioate extracellular transport | Decanedioate [cytoplasm] => Decanedioate [extracellular] | several | - | - | -
C12DCte: Dodecanedioate extracellular transport | Dodecanedioate [cytoplasm] => Dodecanedioate [extracellular] | several | - | - | -
C16DCte: Hexadecanedioate extracellular transport | Hexadecanedioate [cytoplasm] => DHexadecanedioate [extracellular] | several | - | - | -